One subsystem of ecYeastGEM_Osm (SysBioChalmers/workshops), a genome-scale metabolic model of Saccharomyces cerevisiae S288C: 67 reactions and 28 genes.

reaction | equation | compartment | EC | gene rule | PMID
gamma-glutamylcysteine synthetase (No1) | ATP + L-cysteine + L-glutamate + 2.726e-08 prot_P32477 => ADP + H+ + L-gamma-glutamyl-L-cysteine + phosphate | cytoplasm | - | GSH1 | -
glutathione synthetase (No1) | ATP + L-gamma-glutamyl-L-cysteine + L-glycine + 2.1368e-05 prot_Q08220 => ADP + glutathione + H+ + phosphate | cytoplasm | - | GSH2 | -
g-glutamyltransferase (No1) | glutathione + L-alanine + 1.5432e-06 prot_Q05902 => L-cysteinylglycine + L-gamma-glutamyl-L-alanine | cytoplasm | - | ECM38 | -
glutathione peridoxase (arm) | 2 glutathione + hydrogen peroxide => pmet_r_0483 | cytoplasm | - | URE2 or GPX2 or GRX1 or GRX2 or HYR1 or GPX1 | -
glutathione peridoxase (No1) | pmet_r_0483 + 4.1459e-07 prot_P23202 => glutathione disulfide + 2 H2O | cytoplasm | - | URE2 | -
glutathione oxidoreductase (arm) | glutathione disulfide + H+ + NADPH => pmet_r_0481 | cytoplasm | - | (GRX1 and GLR1) or (GRX3 and GLR1) or (GRX2 and GLR1) or (GRX4 and GLR1) | -
glutathione oxidoreductase (No1) | pmet_r_0481 + 3.0864e-07 prot_P25373 + 3.0864e-07 prot_P41921 => 2 glutathione + NADP(+) | cytoplasm | - | GRX1 and GLR1 | -
glucose 6-phosphate dehydrogenase (No1) | D-glucose 6-phosphate + NADP(+) + 4.3897e-07 prot_P11412 => 6-O-phosphono-D-glucono-1,5-lactone + H+ + NADPH | cytoplasm | - | ZWF1 | -
isocitrate dehydrogenase (NADP) (No1) | isocitrate + NADP(+) + 4.7646e-06 prot_P41939 => 2-oxoglutarate + CO2 + NADPH | cytoplasm | - | IDP2 | -
isocitrate dehydrogenase (NADP) (reversible) (No1) | 2-oxoglutarate + CO2 + NADPH + 3.858e-06 prot_P41939 => isocitrate + NADP(+) | cytoplasm | - | IDP2 | -
phosphogluconate dehydrogenase (arm) | 6-phospho-D-gluconate + NADP(+) => pmet_r_0889 | cytoplasm | - | GND2 or GND1 | -
phosphogluconate dehydrogenase (No1) | pmet_r_0889 + 7.6313e-06 prot_P53319 => CO2 + D-ribulose 5-phosphate + NADPH | cytoplasm | - | GND2 | -
phosphogluconate dehydrogenase (No2) | pmet_r_0889 + 7.6313e-06 prot_P38720 => CO2 + D-ribulose 5-phosphate + NADPH | cytoplasm | - | GND1 | -
glutathione oxidoreductase (No2) | pmet_r_0481 + 3.0864e-07 prot_P41921 + 3.0864e-07 prot_Q03835 => 2 glutathione + NADP(+) | cytoplasm | - | GRX3 and GLR1 | -
glutathione oxidoreductase (No3) | pmet_r_0481 + 3.0864e-07 prot_P41921 + 3.0864e-07 prot_P17695 => 2 glutathione + NADP(+) | cytoplasm | - | GRX2 and GLR1 | -
glutathione oxidoreductase (No4) | pmet_r_0481 + 3.0864e-07 prot_P41921 + 3.0864e-07 prot_P32642 => 2 glutathione + NADP(+) | cytoplasm | - | GRX4 and GLR1 | -
glutathione peridoxase (reversible) (arm) | glutathione disulfide + 2 H2O => pmet_r_0483_REV | cytoplasm | - | URE2 or GPX2 or GRX1 or GRX2 or HYR1 or GPX1 | -
glutathione peridoxase (reversible) (No1) | 4.1459e-07 prot_P23202 + pmet_r_0483_REV => 2 glutathione + hydrogen peroxide | cytoplasm | - | URE2 | -
glutathione peridoxase (reversible) (No2) | 2.9026e-07 prot_P38143 + pmet_r_0483_REV => 2 glutathione + hydrogen peroxide | cytoplasm | - | GPX2 | -
glutathione peridoxase (reversible) (No3) | 2.9026e-07 prot_P25373 + pmet_r_0483_REV => 2 glutathione + hydrogen peroxide | cytoplasm | - | GRX1 | -
glutathione peridoxase (reversible) (No4) | 2.9026e-07 prot_P17695 + pmet_r_0483_REV => 2 glutathione + hydrogen peroxide | cytoplasm | - | GRX2 | -
glutathione peridoxase (reversible) (No5) | 2.9026e-07 prot_P40581 + pmet_r_0483_REV => 2 glutathione + hydrogen peroxide | cytoplasm | - | HYR1 | -
glutathione peridoxase (reversible) (No6) | 2.9026e-07 prot_P36014 + pmet_r_0483_REV => 2 glutathione + hydrogen peroxide | cytoplasm | - | GPX1 | -
glutathione peridoxase (No2) | pmet_r_0483 + 2.9026e-07 prot_P38143 => glutathione disulfide + 2 H2O | cytoplasm | - | GPX2 | -
glutathione peridoxase (No3) | 2.9026e-07 prot_P25373 + pmet_r_0483 => glutathione disulfide + 2 H2O | cytoplasm | - | GRX1 | -
glutathione peridoxase (No4) | 2.9026e-07 prot_P17695 + pmet_r_0483 => glutathione disulfide + 2 H2O | cytoplasm | - | GRX2 | -
glutathione peridoxase (No5) | pmet_r_0483 + 2.9026e-07 prot_P40581 => glutathione disulfide + 2 H2O | cytoplasm | - | HYR1 | -
glutathione peridoxase (No6) | pmet_r_0483 + 2.9026e-07 prot_P36014 => glutathione disulfide + 2 H2O | cytoplasm | - | GPX1 | -
glutathione oxidoreductase (No1) | glutathione disulfide [mitochondrion] + H+ [mitochondrion] + NADPH [mitochondrion] + 3.0864e-07 prot_P41921 [cytoplasm] + 3.0864e-07 prot_Q02784 [cytoplasm] => 2 glutathione [mitochondrion] + NADP(+) [mitochondrion] | several | - | GRX5 and GLR1 | -
isocitrate dehydrogenase (No1) | isocitrate [mitochondrion] + NADP(+) [mitochondrion] + 9.9206e-06 prot_P21954 [cytoplasm] => 2-oxoglutarate [mitochondrion] + CO2 [mitochondrion] + NADPH [mitochondrion] | several | - | IDP1 | -
isocitrate dehydrogenase (NADP+), peroxisomal (No1) | isocitrate [peroxisome] + NADP(+) [peroxisome] + 4.7646e-06 prot_P53982 [cytoplasm] => 2-oxoglutarate [peroxisome] + CO2 [peroxisome] + NADPH [peroxisome] | several | - | IDP3 | -
ornithine decarboxylase (No1) | H+ + ornithine + 6.6138e-05 prot_P08432 => CO2 + putrescine | cytoplasm | - | SPE1 | -
spermidine synthase (No1) | putrescine + S-adenosylmethioninamine + 0.0001462 prot_Q12074 => 5'-S-methyl-5'-thioadenosine + H+ + spermidine | cytoplasm | - | SPE3 | -
spermine synthase (No1) | S-adenosylmethioninamine + spermidine + 8.6806e-06 prot_Q12455 => 5'-S-methyl-5'-thioadenosine + H+ + spermine | cytoplasm | - | SPE4 | -
ribonucleotide reductase (arm) | ADP + TRX1 => pmet_r_0974 | cytoplasm | - | RNR1 or RNR4 or RNR3 or RNR2 | -
ribonucleotide reductase (No1) | pmet_r_0974 + 0.00095785 prot_P21524 => dADP + H2O + TRX1 disulphide | cytoplasm | - | RNR1 | -
ribonucleotide reductase (No2) | pmet_r_0974 + 0.00095785 prot_P49723 => dADP + H2O + TRX1 disulphide | cytoplasm | - | RNR4 | -
ribonucleotide reductase (No3) | pmet_r_0974 + 0.00095785 prot_P21672 => dADP + H2O + TRX1 disulphide | cytoplasm | - | RNR3 | -
ribonucleotide reductase (No4) | pmet_r_0974 + 0.00095785 prot_P09938 => dADP + H2O + TRX1 disulphide | cytoplasm | - | RNR2 | -
ribonucleotide reductase (arm) | ADP + TRX1 => pmet_r_0975 | nucleus | - | RNR1 or RNR4 or RNR3 or RNR2 | -
ribonucleotide reductase (No1) | 0.00095785 prot_P21524 [cytoplasm] + pmet_r_0975 [nucleus] => dADP [nucleus] + H2O [nucleus] + TRX1 disulphide [nucleus] | several | - | RNR1 | -
ribonucleotide reductase (No2) | 0.00095785 prot_P49723 [cytoplasm] + pmet_r_0975 [nucleus] => dADP [nucleus] + H2O [nucleus] + TRX1 disulphide [nucleus] | several | - | RNR4 | -
ribonucleotide reductase (No3) | 0.00095785 prot_P21672 [cytoplasm] + pmet_r_0975 [nucleus] => dADP [nucleus] + H2O [nucleus] + TRX1 disulphide [nucleus] | several | - | RNR3 | -
ribonucleotide reductase (No4) | 0.00095785 prot_P09938 [cytoplasm] + pmet_r_0975 [nucleus] => dADP [nucleus] + H2O [nucleus] + TRX1 disulphide [nucleus] | several | - | RNR2 | -
ribonucleotide reductase (arm) | CDP + TRX1 => pmet_r_0976 | cytoplasm | - | RNR1 or RNR4 or RNR3 or RNR2 | -
ribonucleotide reductase (No1) | 0.00095785 prot_P21524 + pmet_r_0976 => dCDP + H2O + TRX1 disulphide | cytoplasm | - | RNR1 | -
ribonucleotide reductase (No2) | 0.00095785 prot_P49723 + pmet_r_0976 => dCDP + H2O + TRX1 disulphide | cytoplasm | - | RNR4 | -
ribonucleotide reductase (No3) | 0.00095785 prot_P21672 + pmet_r_0976 => dCDP + H2O + TRX1 disulphide | cytoplasm | - | RNR3 | -
ribonucleotide reductase (No4) | 0.00095785 prot_P09938 + pmet_r_0976 => dCDP + H2O + TRX1 disulphide | cytoplasm | - | RNR2 | -
ribonucleotide reductase (arm) | CDP + TRX1 => pmet_r_0977 | nucleus | - | RNR1 or RNR4 or RNR3 or RNR2 | -
ribonucleotide reductase (No1) | 0.00095785 prot_P21524 [cytoplasm] + pmet_r_0977 [nucleus] => dCDP [nucleus] + H2O [nucleus] + TRX1 disulphide [nucleus] | several | - | RNR1 | -
ribonucleotide reductase (No2) | 0.00095785 prot_P49723 [cytoplasm] + pmet_r_0977 [nucleus] => dCDP [nucleus] + H2O [nucleus] + TRX1 disulphide [nucleus] | several | - | RNR4 | -
ribonucleotide reductase (No3) | 0.00095785 prot_P21672 [cytoplasm] + pmet_r_0977 [nucleus] => dCDP [nucleus] + H2O [nucleus] + TRX1 disulphide [nucleus] | several | - | RNR3 | -
ribonucleotide reductase (No4) | 0.00095785 prot_P09938 [cytoplasm] + pmet_r_0977 [nucleus] => dCDP [nucleus] + H2O [nucleus] + TRX1 disulphide [nucleus] | several | - | RNR2 | -
ribonucleotide reductase (arm) | GDP + TRX1 => pmet_r_0978 | cytoplasm | - | RNR1 or RNR4 or RNR3 or RNR2 | -
ribonucleotide reductase (No1) | 0.00095785 prot_P21524 + pmet_r_0978 => dGDP + H2O + TRX1 disulphide | cytoplasm | - | RNR1 | -
ribonucleotide reductase (No2) | 0.00095785 prot_P49723 + pmet_r_0978 => dGDP + H2O + TRX1 disulphide | cytoplasm | - | RNR4 | -
ribonucleotide reductase (No3) | 0.00095785 prot_P21672 + pmet_r_0978 => dGDP + H2O + TRX1 disulphide | cytoplasm | - | RNR3 | -
ribonucleotide reductase (No4) | 0.00095785 prot_P09938 + pmet_r_0978 => dGDP + H2O + TRX1 disulphide | cytoplasm | - | RNR2 | -
ribonucleotide reductase (arm) | GDP + TRX1 => pmet_r_0979 | nucleus | - | RNR1 or RNR4 or RNR3 or RNR2 | -
ribonucleotide reductase (No1) | 0.00095785 prot_P21524 [cytoplasm] + pmet_r_0979 [nucleus] => dGDP [nucleus] + H2O [nucleus] + TRX1 disulphide [nucleus] | several | - | RNR1 | -
ribonucleotide reductase (No2) | 0.00095785 prot_P49723 [cytoplasm] + pmet_r_0979 [nucleus] => dGDP [nucleus] + H2O [nucleus] + TRX1 disulphide [nucleus] | several | - | RNR4 | -
ribonucleotide reductase (No3) | 0.00095785 prot_P21672 [cytoplasm] + pmet_r_0979 [nucleus] => dGDP [nucleus] + H2O [nucleus] + TRX1 disulphide [nucleus] | several | - | RNR3 | -
ribonucleotide reductase (No4) | 0.00095785 prot_P09938 [cytoplasm] + pmet_r_0979 [nucleus] => dGDP [nucleus] + H2O [nucleus] + TRX1 disulphide [nucleus] | several | - | RNR2 | -
thioredoxin reductase (NADPH) (arm) | H+ + NADPH + TRX1 disulphide => pmet_r_1039 | mitochondrion | - | (TRX3 and TRR2) or (TRX3 and GLR1) | -
thioredoxin reductase (NADPH) (No1) | 8.3417e-06 prot_P25372 [cytoplasm] + pmet_r_1039 [mitochondrion] + 8.3417e-06 prot_P38816 [cytoplasm] => NADP(+) [mitochondrion] + TRX1 [mitochondrion] | several | - | TRX3 and TRR2 | -
thioredoxin reductase (NADPH) (No2) | 3.0864e-07 prot_P41921 [cytoplasm] + 3.0864e-07 prot_P25372 [cytoplasm] + pmet_r_1039 [mitochondrion] => NADP(+) [mitochondrion] + TRX1 [mitochondrion] | several | - | TRX3 and GLR1 | -

Genes: ECM38, GSH1, ZWF1, GRX1, GLR1, GRX3, GRX2, GRX4, GRX5, URE2, GPX2, HYR1, GPX1, GSH2, IDP2, IDP3, SPE1, GND2, GND1, RNR1, RNR4, RNR3, RNR2, SPE3, SPE4, TRX3, TRR2, IDP1

Subsystem: Glutathione metabolism